EMBL GEMs Bacillus subtilis subsp subtilis str 168: NAD Metabolism
Organism: Bacillus subtilis subsp subtilis str 168
4 reactions and 3 genes.
The model file names no subsystems; reactions are grouped by the subsystem or pathway that their identifiers have in BiGG, VMH, KEGG or MetaCyc, so a group may be only a fragment of its pathway.

1. Nicotinamide ribonucleotide phosphohydrolase (NMNHYD), EC 3.1.3.5
   H2O + NMN -> Phosphate + N Ribosylnicotinamide C11H15N2O5  (cytosol)
   Genes: NP_391117.1

2. Purine nucleoside phosphorylase (PNP), EC 2.4.2.1
   Phosphate + N Ribosylnicotinamide C11H15N2O5 <-> H+ + Nicotinamide + Alpha-D-Ribose 1-phosphate  (cytosol)
   Genes: NP_389844.1 or NP_390230.1

3. Nucleotide phosphatase (NP1), EC 2.4.2.1
   H+ + Nicotinate + Alpha-D-Ribose 1-phosphate -> Phosphate + Nicotinate D-ribonucleoside  (cytosol)

4. Nicotinate D-ribonucleotide synthase (ATP) (NICRNS), EC 2.7.1.173
   ATP + Nicotinate D-ribonucleoside -> ADP + H+ + Nicotinate D-ribonucleotide  (cytosol)
   Genes: NP_391117.1